Exchange and demand reactions in Geobacter metallireducens
Subsystem of Geobacter_metallireducens_GS-15_SEED_model (yw595/SEED), a genome-scale metabolic model of Geobacter metallireducens. It holds 48 reactions.

Boundary reactions, extracellular, both ways: Mg_Mg; D-Mannose; ocdca; Urea; D-Mannitol; Thiamin; Na+_Na; H+; Taurine; H2S2O3; Sorbitol; Zn2+; L-Isoleucine; Co2+; L-Leucine; Maltose; Ca2+; H2O; O2; D-Glucose; Palmitate; Cu2+; Cd2+; Molybdate; Myristic acid; GLUM; CO2; Hg2+; Sulfate; D-Fructose; K+; Spermidine; Sucrose; L-Valine; Cl-; Phosphate; Nitrite; NH3; TRHL; Dulcose; fe3; N-Acetyl-D-glucosamine; Nitrate; Fe2+; Pb; Mn2+; N-Acetyl-D-mannosamine.
Boundary reactions, cytosol, both ways: Biomass.